A KEGG organism pathway
Organism: Vibrio sp. MA40-2
Projected from a reference pathway through KEGG orthologs, so not all of it need apply to this organism.
Only part of this genome's gene assignments is listed here.

## Reactions
- L-Asparagine => L-Asparaginyl-tRNA(Asn). ATP + L-Asparagine + tRNA(Asn) <=> AMP + Diphosphate + L-Asparaginyl-tRNA(Asn) (R03648, EC 6.1.1.22). Catalysed by asparaginyl-tRNA synthetase: asnS (ACLKML_19035).
- L-Glutamine => Glutaminyl-tRNA. ATP + L-Glutamine + tRNA(Gln) <=> AMP + Diphosphate + Glutaminyl-tRNA (R03652, EC 6.1.1.18). Catalysed by glutaminyl-tRNA synthetase: glnS (ACLKML_15770).
- L-Lysine => L-Lysyl-tRNA. ATP + L-Lysine + tRNA(Lys) <=> AMP + Diphosphate + L-Lysyl-tRNA (R03658, EC 6.1.1.6). Catalysed by lysyl-tRNA synthetase, class II: lysS (ACLKML_09565).
- L-Serine => L-Seryl-tRNA(Ser). ATP + L-Serine + tRNA(Ser) <=> AMP + Diphosphate + L-Seryl-tRNA(Ser) (R03662, EC 6.1.1.11). Catalysed by seryl-tRNA synthetase: serS (ACLKML_16625).
- L-Tryptophan => L-Tryptophanyl-tRNA(Trp). ATP + L-Tryptophan + tRNA(Trp) <=> AMP + Diphosphate + L-Tryptophanyl-tRNA(Trp) (R03664, EC 6.1.1.2). Catalysed by tryptophanyl-tRNA synthetase: trpS (ACLKML_02285), trpS (ACLKML_10895), trpS (ACLKML_17525).
- L-Glutamate => L-Glutamyl-tRNA(Glu). tRNA(Glu) + L-Glutamate + ATP <=> L-Glutamyl-tRNA(Glu) + Diphosphate + AMP (R05578, EC 6.1.1.17). Catalysed by glutamyl-tRNA synthetase: gltX (ACLKML_15650).
- L-Serine => L-Seryl-tRNA(Sec). ATP + L-Serine + tRNA(Sec) <=> AMP + Diphosphate + L-Seryl-tRNA(Sec) (R08218, EC 6.1.1.11). Catalysed by seryl-tRNA synthetase: serS.

Name of this pathway: Aminoacyl-tRNA biosynthesis - Vibrio sp. MA40-2
KEGG pathway via00970
Class: Genetic Information Processing > Translation
